Model Exported from COBRA Toolbox (emilpaulitz/PCM): Galactose metabolism
Organism: Arabidopsis thaliana
6 reactions and 6 genes.

reaction | equation | compartment | EC | gene rule | PMID
galactosylglycerol galactohydrolase | H2O, water + 3-beta-D-Galactosyl-sn-glycerol → Glycerol + D-Galactose | chloroplast | 3.2.1.22 | - | -
D-galactose 1-epimerase; | D-Galactose ⇌ alpha-D-Galactose | chloroplast | 5.1.3.3 | unknown gene | -
ATP:alpha-D-galactose 1-phosphotransferase | Adenosine 5-triphosphate + H+, proton + alpha-D-Galactose ⇌ Adenosine 5-diphosphate + alpha-D-Galactose 1-phosphate | chloroplast | 2.7.1.6 | Potri.008G102800 or Potri.010G148100 | -
UDP-glucose:alpha-D-galactose-1-phosphate uridylyltransferase | UDP-Glucose + alpha-D-Galactose 1-phosphate ⇌ UDP-alpha-D-galactose + 2 H+, proton + Glucose 1-phosphate | chloroplast | 2.7.7.12 | - | -
UTP:alpha-D-galactose-1-phosphate uridylyltransferase | Uridine triphosphate + alpha-D-Galactose 1-phosphate ⇌ Diphosphate, Pyrophosphate + UDP-alpha-D-galactose + H+, proton | chloroplast | 2.7.7.10, 2.7.7.64 | Potri.002G077400 or Potri.005G183200 or Potri.019G034400 or Potri.006G233200 | -
sucrose glucohydrolase | H2O, water + Sucrose → Glucose + D-Fructose | chloroplast | 3.2.1.10, 3.2.1.20, 3.2.1.26, 3.2.1.48 | - | -

Genes: Potri.008G102800, Potri.010G148100, Potri.002G077400, Potri.005G183200, Potri.019G034400, Potri.006G233200